Pathway: Biosynthesis of secondary metabolites - Prosthecochloris aestuarii (part 3 of 3)
KEGG pathway paa01110
Organism: Prosthecochloris aestuarii (Prokaryotes > Bacteria > Chlorobiota > Prosthecochloris)
Genes are placed on KEGG's reference pathway by orthology. The organism may not use every step.

[Further reactions]
D-Fructose 6-phosphate <=> D-Fructose 1,6-bisphosphate. ATP + D-Fructose 6-phosphate <=> ADP + D-Fructose 1,6-bisphosphate (R00756, EC 2.7.1.11). Catalysed by 6-phosphofructokinase 1: Paes_0550, Paes_1068, Paes_1331; ATP-dependent phosphofructokinase / diphosphate-dependent phosphofructokinase: Paes_0376.
D-Fructose 1,6-bisphosphate <=> Glycerone phosphate + D-Glyceraldehyde 3-phosphate (R01068, EC 4.1.2.13). Catalysed by fructose-bisphosphate aldolase, class I: Paes_1070; fructose-bisphosphate aldolase, class II: Paes_1045.
D-Glyceraldehyde 3-phosphate <=> Glycerone phosphate (R01015, EC 5.3.1.1). Catalysed by triosephosphate isomerase (TIM): Paes_1562.
D-Glyceraldehyde 3-phosphate <=> 3-Phospho-D-glyceroyl phosphate. D-Glyceraldehyde 3-phosphate + Orthophosphate + NAD+ <=> 3-Phospho-D-glyceroyl phosphate + NADH + H+ (R01061, EC 1.2.1.12). Catalysed by glyceraldehyde 3-phosphate dehydrogenase (phosphorylating): Paes_1580.
D-Glyceraldehyde 3-phosphate + D-Fructose 6-phosphate <=> D-Erythrose 4-phosphate + D-Xylulose 5-phosphate. D-Fructose 6-phosphate + D-Glyceraldehyde 3-phosphate <=> D-Erythrose 4-phosphate + D-Xylulose 5-phosphate (R01067, EC 2.2.1.1). Catalysed by transketolase: Paes_0881, Paes_1373, Paes_1904.
D-Glyceraldehyde 3-phosphate + Sedoheptulose 7-phosphate <=> D-Xylulose 5-phosphate + D-Ribose 5-phosphate. Sedoheptulose 7-phosphate + D-Glyceraldehyde 3-phosphate <=> D-Ribose 5-phosphate + D-Xylulose 5-phosphate (R01641, EC 2.2.1.1). Catalysed by transketolase: Paes_0881, Paes_1373, Paes_1904.
D-Ribose 5-phosphate <=> 5-Phospho-alpha-D-ribose 1-diphosphate. ATP + D-Ribose 5-phosphate <=> AMP + 5-Phospho-alpha-D-ribose 1-diphosphate (R01049, EC 2.7.6.1). Catalysed by ribose-phosphate pyrophosphokinase: Paes_1492.
D-Ribose 5-phosphate <=> D-Ribulose 5-phosphate (R01056, EC 5.3.1.6). Catalysed by ribose 5-phosphate isomerase B: Paes_1042.
D-Glyceraldehyde 3-phosphate + Sedoheptulose 7-phosphate <=> D-Erythrose 4-phosphate + D-Fructose 6-phosphate. Sedoheptulose 7-phosphate + D-Glyceraldehyde 3-phosphate <=> D-Erythrose 4-phosphate + D-Fructose 6-phosphate (R08575, EC 2.2.1.2). Catalysed by transaldolase: Paes_2230.
D-Fructose 6-phosphate <=> D-Fructose 1,6-bisphosphate. D-Fructose 1,6-bisphosphate + H2O <=> D-Fructose 6-phosphate + Orthophosphate (R00762, EC 3.1.3.11). Catalysed by fructose-1,6-bisphosphatase I: Paes_1674.
D-Fructose 6-phosphate <=> D-Fructose 1,6-bisphosphate. Diphosphate + D-Fructose 6-phosphate <=> Orthophosphate + D-Fructose 1,6-bisphosphate (R00764, EC 2.7.1.90). Catalysed by ATP-dependent phosphofructokinase / diphosphate-dependent phosphofructokinase: Paes_0376.
2-Oxoadipate <=> Glutaryl-CoA. 2-Oxoadipate + CoA + NAD+ <=> Glutaryl-CoA + CO2 + NADH + H+ (R01933, EC 1.2.1.-). Catalysed by dihydrolipoyl dehydrogenase: Paes_1439.
Indole <=> L-Tryptophan. L-Serine + Indole <=> L-Tryptophan + H2O (R00674, EC 4.2.1.20). Catalysed by tryptophan synthase alpha chain: Paes_0683; tryptophan synthase beta chain: Paes_0673; tryptophan synthase beta chain: Paes_0331.
L-Arginine <=> Agmatine. L-Arginine <=> Agmatine + CO2 (R00566, EC 4.1.1.19). Catalysed by arginine decarboxylase: Paes_0705.
Agmatine <=> N-Carbamoylputrescine. Agmatine + H2O <=> N-Carbamoylputrescine + Ammonia (R01416, EC 3.5.3.12). Catalysed by agmatine deiminase: Paes_1604.
Prephenate <=> 3-(4-Hydroxyphenyl)pyruvate. Prephenate + NAD+ <=> 3-(4-Hydroxyphenyl)pyruvate + CO2 + NADH + H+ (R01728, EC 1.3.1.12). Catalysed by prephenate dehydrogenase: Paes_2164.
Isocitrate <=> Oxalosuccinate. Isocitrate + NADP+ <=> Oxalosuccinate + NADPH + H+ (R01899, EC 1.1.1.42). Catalysed by isocitrate dehydrogenase: Paes_1677.
Oxalosuccinate <=> 2-Oxoglutarate. Oxalosuccinate <=> 2-Oxoglutarate + CO2 (R00268, EC 1.1.1.42). Catalysed by isocitrate dehydrogenase: Paes_1677.
(S)-Malate <=> Fumarate. (S)-Malate <=> Fumarate + H2O (R01082, EC 4.2.1.2). Catalysed by fumarate hydratase, class II: Paes_0904.
D-Glucose 1-phosphate <=> alpha-D-Glucose 6-phosphate (R00959, EC 5.4.2.2). Catalysed by phosphoglucomutase: Paes_0902.
alpha-D-Glucose 6-phosphate <=> beta-D-Glucose 6-phosphate (R02739, EC 5.3.1.9). Catalysed by glucose-6-phosphate isomerase: Paes_1339.
beta-D-Glucose 6-phosphate <=> D-Glucono-1,5-lactone 6-phosphate. beta-D-Glucose 6-phosphate + NADP+ <=> D-Glucono-1,5-lactone 6-phosphate + NADPH + H+ (R02736, EC 1.1.1.363, 1.1.1.49). Catalysed by glucose-6-phosphate 1-dehydrogenase: Paes_1906.
D-Glucono-1,5-lactone 6-phosphate <=> 6-Phospho-D-gluconate. D-Glucono-1,5-lactone 6-phosphate + H2O <=> 6-Phospho-D-gluconate (R02035, EC 3.1.1.31). Catalysed by 6-phosphogluconolactonase: Paes_1905.
6-Phospho-D-gluconate <=> D-Ribulose 5-phosphate. 6-Phospho-D-gluconate + NADP+ <=> D-Ribulose 5-phosphate + CO2 + NADPH + H+ (R01528, EC 1.1.1.44). Catalysed by 6-phosphogluconate dehydrogenase: Paes_1907.
6-Phospho-D-gluconate <=> D-Ribulose 5-phosphate. 6-Phospho-D-gluconate + NAD+ <=> D-Ribulose 5-phosphate + CO2 + NADH + H+ (R10221, EC 1.1.1.343). Catalysed by 6-phosphogluconate dehydrogenase: Paes_1907.
beta-D-Glucose 6-phosphate <=> D-Glucono-1,5-lactone 6-phosphate. beta-D-Glucose 6-phosphate + NAD+ <=> D-Glucono-1,5-lactone 6-phosphate + NADH + H+ (R10907, EC 1.1.1.363). Catalysed by glucose-6-phosphate 1-dehydrogenase: Paes_1906.
alpha-D-Glucose 6-phosphate <=> beta-D-Fructose 6-phosphate (R02740, EC 5.3.1.9). Catalysed by glucose-6-phosphate isomerase: Paes_1339.
alpha-D-Glucose 6-phosphate <=> D-Fructose 6-phosphate (R13199, EC 5.3.1.9). Catalysed by glucose-6-phosphate isomerase: Paes_1339.
D-Glucose 1-phosphate <=> D-Glucose 6-phosphate (R08639, EC 5.4.2.2). Catalysed by phosphoglucomutase: Paes_0902.
D-Glucose 6-phosphate <=> D-Glucose. ATP + D-Glucose <=> ADP + D-Glucose 6-phosphate (R00299, EC 2.7.1.2). Catalysed by glucokinase: Paes_2015.
D-Glucose 6-phosphate <=> D-Fructose 6-phosphate (R00771, EC 5.3.1.9). Catalysed by glucose-6-phosphate isomerase: Paes_1339.
1D-myo-Inositol 3-phosphate <=> myo-Inositol. 1D-myo-Inositol 3-phosphate + H2O <=> myo-Inositol + Orthophosphate (R01187, EC 3.1.3.25). Catalysed by myo-inositol-1(or 4)-monophosphatase: Paes_0500.
Starch <=> D-Glucose 1-phosphate. Starch + Orthophosphate <=> Amylose + D-Glucose 1-phosphate (R02111, EC 2.4.1.1). Catalysed by glycogen phosphorylase: Paes_0554.
Starch <=> Maltose + Dextrin. Starch <=> Dextrin + Maltose (R02112, EC 3.2.1.1). Catalysed by maltose alpha-D-glucosyltransferase / alpha-amylase: Paes_0211.
Maltodextrin <=> Maltose. Maltodextrin + H2O <=> Maltose (R11262, EC 3.2.1.1). Catalysed by maltose alpha-D-glucosyltransferase / alpha-amylase: Paes_0211.
3,4-Dihydroanhydrorhodovibrin <=> 3',4'-Dihydrorhodovibrin. 3,4-Dihydroanhydrorhodovibrin + H2O <=> 3',4'-Dihydrorhodovibrin (R07528, EC 4.2.1.131). Catalysed by carotenoid 1,2-hydratase: Paes_1781.
L-Homoserine <=> O-Succinyl-L-homoserine. Succinyl-CoA + L-Homoserine <=> CoA + O-Succinyl-L-homoserine (R01777, EC 2.3.1.46). Catalysed by homoserine O-acetyltransferase/O-succinyltransferase: Paes_0730.
Succinate <=> Succinyl-CoA. ATP + Succinate + CoA <=> ADP + Orthophosphate + Succinyl-CoA (R00405, EC 6.2.1.5). Catalysed by succinyl-CoA synthetase alpha subunit: Paes_0403; succinyl-CoA synthetase beta subunit: Paes_0607.
Succinate <=> Fumarate. Quinone + Succinate <=> Hydroquinone + Fumarate (R02164, EC 1.3.5.1). Catalysed by succinate dehydrogenase flavoprotein subunit: Paes_0248, Paes_2255; succinate dehydrogenase iron-sulfur subunit: Paes_0249, Paes_0762; succinate dehydrogenase cytochrome b subunit: Paes_0250, Paes_2257; succinate dehydrogenase membrane anchor subunit: Paes_2256.
gamma-Carotene <=> Chlorobactene. gamma-Carotene + 2 Acceptor <=> Chlorobactene + 2 Reduced acceptor (R07541, EC 1.3.99.39). Catalysed by carotenoid phi-ring synthase / carotenoid chi-ring synthase: Paes_1698.
Chlorobactene <=> Hydroxychlorobactene. Chlorobactene + H2O <=> Hydroxychlorobactene (R07543, EC 4.2.1.131). Catalysed by carotenoid 1,2-hydratase: Paes_1781.
Hydroxychlorobactene <=> Hydroxychlorobactene glucoside (R07544). Catalysed by chlorobactene glucosyltransferase: Paes_1994.
Hydroxychlorobactene glucoside <=> Hydroxychlorobactene glucoside ester (R07545). Catalysed by chlorobactene lauroyltransferase: Paes_1369.
1'-Hydroxy-gamma-carotene <=> 1'-Hydroxy-gamma-carotene glucoside (R07546). Catalysed by chlorobactene glucosyltransferase: Paes_1994.
1'-Hydroxy-gamma-carotene glucoside <=> 1'-Hydroxy-gamma-carotene glucoside ester (R07547). Catalysed by chlorobactene lauroyltransferase: Paes_1369.
Fe-coproporphyrin III <=> Coproporphyrin III. Fe-coproporphyrin III + 2 H+ <=> Coproporphyrin III + Fe2+ (R11329, EC 4.99.1.9). Catalysed by protoporphyrin/coproporphyrin ferrochelatase: Paes_1408.
Aminofructose 6-phosphate <=> Iminoerythrose 4-phosphate. Aminofructose 6-phosphate + D-Ribose 5-phosphate <=> Iminoerythrose 4-phosphate + Sedoheptulose 7-phosphate (R06590, EC 2.2.1.1). Catalysed by transketolase: Paes_0881, Paes_1373, Paes_1904.
AMP <=> ADP. ATP + AMP <=> 2 ADP (R00127, EC 2.7.4.3). Catalysed by adenylate kinase: Paes_1168.
IMP <=> 1-(5'-Phosphoribosyl)-5-formamido-4-imidazolecarboxamide. IMP + H2O <=> 1-(5'-Phosphoribosyl)-5-formamido-4-imidazolecarboxamide (R01127, EC 3.5.4.10). Catalysed by phosphoribosylaminoimidazolecarboxamide formyltransferase / IMP cyclohydrolase: Paes_1700.
IMP <=> Xanthosine 5'-phosphate. IMP + NAD+ + H2O <=> Xanthosine 5'-phosphate + NADH + H+ (R01130, EC 1.1.1.205). Catalysed by IMP dehydrogenase: Paes_1433.
Xanthosine 5'-phosphate <=> Xanthine. Xanthosine 5'-phosphate + Diphosphate <=> Xanthine + 5-Phospho-alpha-D-ribose 1-diphosphate (R02142, EC 2.4.2.8). Catalysed by hypoxanthine phosphoribosyltransferase: Paes_1623.
Xanthosine 5'-phosphate <=> Xanthosine. Xanthosine 5'-phosphate + H2O <=> Xanthosine + Orthophosphate (R02719, EC 3.1.3.5). Catalysed by 5'/3'-nucleotidase: Paes_1841.
Xanthosine <=> Xanthine. Xanthosine + Orthophosphate <=> Xanthine + alpha-D-Ribose 1-phosphate (R02297, EC 2.4.2.1). Catalysed by purine-nucleoside phosphorylase: Paes_1661.
Sulfate <=> Adenylyl sulfate. ATP + Sulfate <=> Diphosphate + Adenylyl sulfate (R00529, EC 2.7.7.4). Catalysed by bifunctional enzyme CysN/CysC: Paes_1751, Paes_1756; sulfate adenylyltransferase subunit 2: Paes_1752, Paes_1757.
L-Asparagine <=> L-Aspartate. ATP + L-Aspartate + L-Glutamine + H2O <=> AMP + Diphosphate + L-Asparagine + L-Glutamate (R00578, EC 6.3.5.4). Catalysed by asparagine synthase (glutamine-hydrolysing): Paes_0114.
5-Phosphoribosylamine <=> 5-Phospho-alpha-D-ribose 1-diphosphate. 5-Phosphoribosylamine + Diphosphate + L-Glutamate <=> L-Glutamine + 5-Phospho-alpha-D-ribose 1-diphosphate + H2O (R01072, EC 2.4.2.14). Catalysed by amidophosphoribosyltransferase: Paes_1707.
L-Leucine <=> 4-Methyl-2-oxopentanoate. L-Leucine + 2-Oxoglutarate <=> 4-Methyl-2-oxopentanoate + L-Glutamate (R01090, EC 2.6.1.42). Catalysed by branched-chain amino acid aminotransferase: Paes_0549.
beta-D-Glucose <=> beta-D-Glucose 6-phosphate. ATP + beta-D-Glucose <=> ADP + beta-D-Glucose 6-phosphate (R01600, EC 2.7.1.2). Catalysed by glucokinase: Paes_2015.
Apo-[acyl-carrier protein] <=> Acyl-carrier protein. CoA + Apo-[acyl-carrier protein] <=> Adenosine 3',5'-bisphosphate + Acyl-carrier protein (R01625, EC 2.7.8.7). Catalysed by holo-[acyl-carrier protein] synthase: Paes_0218.
alpha-D-Glucose <=> alpha-D-Glucose 6-phosphate. ATP + alpha-D-Glucose <=> ADP + alpha-D-Glucose 6-phosphate (R01786, EC 2.7.1.2). Catalysed by glucokinase: Paes_2015.
N-Acetylornithine <=> N-Acetyl-L-glutamate 5-semialdehyde. N-Acetylornithine + 2-Oxoglutarate <=> N-Acetyl-L-glutamate 5-semialdehyde + L-Glutamate (R02283, EC 2.6.1.11). Catalysed by acetylornithine/N-succinyldiaminopimelate aminotransferase: Paes_0593.
5-Phosphoribosylamine <=> 5'-Phosphoribosylglycinamide. ATP + 5-Phosphoribosylamine + Glycine <=> ADP + Orthophosphate + 5'-Phosphoribosylglycinamide (R04144, EC 6.3.4.13). Catalysed by phosphoribosylamine---glycine ligase: Paes_0487.
5'-Phosphoribosylglycinamide <=> 5'-Phosphoribosyl-N-formylglycinamide. 10-Formyltetrahydrofolate + 5'-Phosphoribosylglycinamide <=> Tetrahydrofolate + 5'-Phosphoribosyl-N-formylglycinamide (R04325, EC 2.1.2.2). Catalysed by phosphoribosylglycinamide formyltransferase 1: Paes_1701.
5'-Phosphoribosyl-N-formylglycinamide <=> 2-(Formamido)-N1-(5'-phosphoribosyl)acetamidine. ATP + 5'-Phosphoribosyl-N-formylglycinamide + L-Glutamine + H2O <=> ADP + Orthophosphate + 2-(Formamido)-N1-(5'-phosphoribosyl)acetamidine + L-Glutamate (R04463, EC 6.3.5.3). Catalysed by phosphoribosylformylglycinamidine synthase subunit PurS: Paes_1474; phosphoribosylformylglycinamidine synthase subunit PurQ / glutaminase: Paes_1473; phosphoribosylformylglycinamidine synthase subunit PurL: Paes_0996.
2-(Formamido)-N1-(5'-phosphoribosyl)acetamidine <=> Aminoimidazole ribotide. ATP + 2-(Formamido)-N1-(5'-phosphoribosyl)acetamidine <=> ADP + Orthophosphate + Aminoimidazole ribotide (R04208, EC 6.3.3.1). Catalysed by phosphoribosylformylglycinamidine cyclo-ligase: Paes_2176.
5-Carboxyamino-1-(5-phospho-D-ribosyl)imidazole <=> 1-(5-Phospho-D-ribosyl)-5-amino-4-imidazolecarboxylate (R07405, EC 5.4.99.18). Catalysed by 5-(carboxyamino)imidazole ribonucleotide mutase: Paes_0597.
1-(5-Phospho-D-ribosyl)-5-amino-4-imidazolecarboxylate <=> 1-(5'-Phosphoribosyl)-5-amino-4-(N-succinocarboxamide)-imidazole. ATP + 1-(5-Phospho-D-ribosyl)-5-amino-4-imidazolecarboxylate + L-Aspartate <=> ADP + Orthophosphate + 1-(5'-Phosphoribosyl)-5-amino-4-(N-succinocarboxamide)-imidazole (R04591, EC 6.3.2.6). Catalysed by phosphoribosylaminoimidazole-succinocarboxamide synthase: Paes_1375.
1-(5'-Phosphoribosyl)-5-amino-4-(N-succinocarboxamide)-imidazole <=> 1-(5'-Phosphoribosyl)-5-amino-4-imidazolecarboxamide. 1-(5'-Phosphoribosyl)-5-amino-4-(N-succinocarboxamide)-imidazole <=> Fumarate + 1-(5'-Phosphoribosyl)-5-amino-4-imidazolecarboxamide (R04559, EC 4.3.2.2). Catalysed by adenylosuccinate lyase: Paes_1307.
1-(5'-Phosphoribosyl)-5-amino-4-imidazolecarboxamide <=> 1-(5'-Phosphoribosyl)-5-formamido-4-imidazolecarboxamide. 10-Formyltetrahydrofolate + 1-(5'-Phosphoribosyl)-5-amino-4-imidazolecarboxamide <=> Tetrahydrofolate + 1-(5'-Phosphoribosyl)-5-formamido-4-imidazolecarboxamide (R04560, EC 2.1.2.3). Catalysed by phosphoribosylaminoimidazolecarboxamide formyltransferase / IMP cyclohydrolase: Paes_1700.
5'-Phosphoribosylglycinamide <=> 5'-Phosphoribosyl-N-formylglycinamide. Formate + ATP + 5'-Phosphoribosylglycinamide <=> ADP + Orthophosphate + 5'-Phosphoribosyl-N-formylglycinamide (R06974, EC 6.3.1.21). Catalysed by phosphoribosylglycinamide formyltransferase 2: Paes_2331.
2-Octaprenyl-6-methoxy-1,4-benzoquinone <=> 2-Octaprenyl-3-methyl-6-methoxy-1,4-benzoquinone. 2-Octaprenyl-6-methoxy-1,4-benzoquinone + S-Adenosyl-L-methionine <=> 2-Octaprenyl-3-methyl-6-methoxy-1,4-benzoquinone + S-Adenosyl-L-homocysteine (R04990). Catalysed by demethylmenaquinone methyltransferase / 2-methoxy-6-polyprenyl-1,4-benzoquinol methylase: Paes_0429.
Divinyl chlorophyllide a <=> Chlorophyllide. Divinyl chlorophyllide a + NADPH + H+ <=> Chlorophyllide + NADP+ (R06272, EC 1.3.1.75). Catalysed by divinyl chlorophyllide a 8-vinyl-reductase: Paes_1217.
Protochlorophyllide <=> Divinylprotochlorophyllide. Divinylprotochlorophyllide + 2 H+ <=> Protochlorophyllide (R06271). Catalysed by divinyl protochlorophyllide a 8-vinyl-reductase: Paes_2022.
Protochlorophyllide <=> Divinylprotochlorophyllide. Divinylprotochlorophyllide + NADPH + H+ <=> Protochlorophyllide + NADP+ (R06896, EC 1.3.1.75). Catalysed by divinyl chlorophyllide a 8-vinyl-reductase: Paes_1217.
Chlorophyllide <=> Protochlorophyllide. Chlorophyllide + Oxidized ferredoxin + 2 ADP + 2 Orthophosphate <=> Protochlorophyllide + Reduced ferredoxin + 2 ATP + 2 H2O (R06282, EC 1.3.7.7). Catalysed by light-independent protochlorophyllide reductase subunit L: Paes_2027; light-independent protochlorophyllide reductase subunit N: Paes_2029; light-independent protochlorophyllide reductase subunit B: Paes_2028.
Chlorophyllide <=> Chlorophyll a. Chlorophyllide + Phytyl diphosphate <=> Chlorophyll a + Diphosphate (R06284, EC 2.5.1.62). Catalysed by chlorophyll/bacteriochlorophyll a synthase: Paes_0545, Paes_1390.
Chlorophyllide b <=> Chlorophyll b. Chlorophyllide b + Phytyl diphosphate <=> Chlorophyll b + Diphosphate (R09067, EC 2.5.1.62). Catalysed by chlorophyll/bacteriochlorophyll a synthase: Paes_0545, Paes_1390.
Chlorophyllide <=> 3-Vinylbacteriochlorophyllide a. Chlorophyllide + 2 Reduced ferredoxin + ATP + H2O + 2 H+ <=> 3-Vinylbacteriochlorophyllide a + 2 Oxidized ferredoxin + ADP + Orthophosphate (R09053, EC 1.3.7.15). Catalysed by 3,8-divinyl chlorophyllide a/chlorophyllide a reductase subunit X: Paes_1535; 3,8-divinyl chlorophyllide a/chlorophyllide a reductase subunit Y: Paes_1863; 3,8-divinyl chlorophyllide a/chlorophyllide a reductase subunit Z: Paes_0168.
3-Vinylbacteriochlorophyllide a <=> 3-Hydroxyethylbacteriochlorophyllide a. 3-Vinylbacteriochlorophyllide a + H2O <=> 3-Hydroxyethylbacteriochlorophyllide a (R09054, EC 4.2.1.165). Catalysed by 3-vinyl bacteriochlorophyllide hydratase: Paes_1533.
3-Hydroxyethylbacteriochlorophyllide a <=> Bacteriochlorophyllide a. 3-Hydroxyethylbacteriochlorophyllide a + NAD+ <=> Bacteriochlorophyllide a + NADH + H+ (R09055, EC 1.1.1.396). Catalysed by bacteriochlorophyllide a dehydrogenase: Paes_1534.
Bacteriochlorophyllide a <=> Geranylgeranyl bacteriochlorophyllide a. Geranylgeranyl diphosphate + Bacteriochlorophyllide a <=> Geranylgeranyl bacteriochlorophyllide a + Diphosphate (R11514, EC 2.5.1.133). Catalysed by chlorophyll/bacteriochlorophyll a synthase: Paes_0545, Paes_1390.
Chlorophyllide <=> 3-Hydroxyethylchlorophyllide a. Chlorophyllide + H2O <=> 3-Hydroxyethylchlorophyllide a (R09059, EC 4.2.1.165). Catalysed by 3-vinyl bacteriochlorophyllide hydratase: Paes_1533.
3-Hydroxyethylchlorophyllide a <=> 3-Hydroxyethylbacteriochlorophyllide a. 3-Hydroxyethylchlorophyllide a + 2 Reduced ferredoxin + ATP + H2O + 2 H+ <=> 3-Hydroxyethylbacteriochlorophyllide a + 2 Oxidized ferredoxin + ADP + Orthophosphate (R09060, EC 1.3.7.15). Catalysed by 3,8-divinyl chlorophyllide a/chlorophyllide a reductase subunit X: Paes_1535; 3,8-divinyl chlorophyllide a/chlorophyllide a reductase subunit Y: Paes_1863; 3,8-divinyl chlorophyllide a/chlorophyllide a reductase subunit Z: Paes_0168.
Chlorophyllide <=> 8-Ethyl-12-methyl-3-vinylbacteriochlorophyllide d. Chlorophyllide + H2O <=> 8-Ethyl-12-methyl-3-vinylbacteriochlorophyllide d + Methanol + CO2 (R09061, EC 3.1.1.100). Catalysed by chlorophyllide a hydrolase: Paes_1150.
8-Ethyl-12-methyl-3-vinylbacteriochlorophyllide d <=> 8,12-Diethyl-3-vinylbacteriochlorophyllide d. 8-Ethyl-12-methyl-3-vinylbacteriochlorophyllide d + S-Adenosyl-L-methionine <=> 8,12-Diethyl-3-vinylbacteriochlorophyllide d + S-Adenosyl-L-homocysteine (R11507, EC 2.1.1.331). Catalysed by bacteriochlorophyllide d C-12(1)-methyltransferase: Paes_1466.
8,12-Diethyl-3-vinylbacteriochlorophyllide d <=> 12-Ethyl-8-propyl-3-vinylbacteriochlorophyllide d. 8,12-Diethyl-3-vinylbacteriochlorophyllide d + S-Adenosyl-L-methionine <=> 12-Ethyl-8-propyl-3-vinylbacteriochlorophyllide d + S-Adenosyl-L-homocysteine (R11508, EC 2.1.1.332). Catalysed by bacteriochlorophyllide d C-8(2)-methyltransferase: Paes_1806.
12-Ethyl-8-propyl-3-vinylbacteriochlorophyllide d <=> 12-Ethyl-8-isobutyl-3-vinylbacteriochlorophyllide d. 12-Ethyl-8-propyl-3-vinylbacteriochlorophyllide d + S-Adenosyl-L-methionine <=> 12-Ethyl-8-isobutyl-3-vinylbacteriochlorophyllide d + S-Adenosyl-L-homocysteine (R11509, EC 2.1.1.332). Catalysed by bacteriochlorophyllide d C-8(2)-methyltransferase: Paes_1806.
12-Ethyl-8-isobutyl-3-vinylbacteriochlorophyllide d <=> 12-Ethyl-8-isobutylbacteriochlorophyllide d. 12-Ethyl-8-isobutyl-3-vinylbacteriochlorophyllide d + H2O <=> 12-Ethyl-8-isobutylbacteriochlorophyllide d (R11513, EC 4.2.1.169). Catalysed by 3-vinyl bacteriochlorophyllide hydratase: Paes_1805.
12-Ethyl-8-propyl-3-vinylbacteriochlorophyllide d <=> 12-Ethyl-8-propylbacteriochlorophyllide d. 12-Ethyl-8-propyl-3-vinylbacteriochlorophyllide d + H2O <=> 12-Ethyl-8-propylbacteriochlorophyllide d (R11512, EC 4.2.1.169). Catalysed by 3-vinyl bacteriochlorophyllide hydratase: Paes_1805.
8,12-Diethyl-3-vinylbacteriochlorophyllide d <=> 8,12-Diethylbacteriochlorophyllide d. 8,12-Diethyl-3-vinylbacteriochlorophyllide d + H2O <=> 8,12-Diethylbacteriochlorophyllide d (R11511, EC 4.2.1.169). Catalysed by 3-vinyl bacteriochlorophyllide hydratase: Paes_1805.
8-Ethyl-12-methyl-3-vinylbacteriochlorophyllide d <=> 8-Ethyl-12-methylbacteriochlorophyllide d. 8-Ethyl-12-methyl-3-vinylbacteriochlorophyllide d + H2O <=> 8-Ethyl-12-methylbacteriochlorophyllide d (R11510, EC 4.2.1.169). Catalysed by 3-vinyl bacteriochlorophyllide hydratase: Paes_1805.
Bacteriochlorophyllide d <=> Bacteriochlorophyllide c. Bacteriochlorophyllide d + S-Adenosyl-L-methionine <=> Bacteriochlorophyllide c + S-Adenosyl-L-homocysteine (R09063, EC 2.1.1.333). Catalysed by bacteriochlorophyllide d C-20 methyltransferase: Paes_2253.
Bacteriochlorophyllide c <=> Bacteriochlorophyll c. Bacteriochlorophyllide c + trans,trans-Farnesyl diphosphate <=> Bacteriochlorophyll c + Diphosphate (R09064, EC 2.5.1.-). Catalysed by bacteriochlorophyll c synthase: Paes_1998.
Bacteriochlorophyllide d <=> Bacteriochlorophyll d. Bacteriochlorophyllide d + trans,trans-Farnesyl diphosphate <=> Bacteriochlorophyll d + Diphosphate (R09065, EC 2.5.1.-). Catalysed by bacteriochlorophyll c synthase: Paes_1998.
Bacteriochlorophyll a <=> Geranylgeranyl bacteriochlorophyllide a. Bacteriochlorophyll a + 3 NADP+ <=> Geranylgeranyl bacteriochlorophyllide a + 3 NADPH + 3 H+ (R11226, EC 1.3.1.111). Catalysed by geranylgeranyl diphosphate/geranylgeranyl-bacteriochlorophyllide a reductase: Paes_0023.
D-Fructose <=> D-Fructose 6-phosphate. ATP + D-Fructose <=> ADP + D-Fructose 6-phosphate (R00760, EC 2.7.1.4). Catalysed by fructokinase: Paes_2333.
Prephytoene diphosphate <=> all-trans-Phytoene + Diphosphate (R07270, EC 2.5.1.32). Catalysed by 15-cis-phytoene synthase: Paes_1507.
Enzyme N6-(dihydrolipoyl)lysine + NAD+ <=> Enzyme N6-(lipoyl)lysine + NADH + H+ (R07618, EC 1.8.1.4). Catalysed by dihydrolipoyl dehydrogenase: Paes_1439.

[Other genes on the map]
Paes_0479: pyruvate, phosphate dikinase [K01006; EC 2.7.9.1]
Paes_0178: fatty acid/phospholipid synthesis protein PlsX [K03621; EC 2.3.1.274]
Paes_1608: Nitrilase/cyanide hydratase and apolipoprotein N-acyltransferase [K12251; EC 3.5.1.53]

[Modules complete in this genome]
Valine/isoleucine biosynthesis, pyruvate => valine / 2-oxobutanoate => isoleucine (M00019)
Cysteine biosynthesis, serine => cysteine (M00021)
Tryptophan biosynthesis, chorismate => tryptophan (M00023)
C10-C20 isoprenoid biosynthesis, bacteria (M00364)
Menaquinone biosynthesis, chorismate (+ polyprenyl-PP) => menaquinol (M00116)
Threonine biosynthesis, aspartate => homoserine => threonine (M00018)
Heme biosynthesis, plants and bacteria, glutamate => heme (M00121)
C5 isoprenoid biosynthesis, non-mevalonate pathway (M00096)
Leucine biosynthesis, 2-oxoisovalerate => 2-oxoisocaproate (M00432)
dTDP-L-Rha biosynthesis, Glc-1P => dTDP-L-Rha (M00793)

[Related pathways]
Glycolysis / Gluconeogenesis; Citrate cycle (TCA cycle); Pentose phosphate pathway; Ascorbate and aldarate metabolism; Mycolic acid biosynthesis; Ubiquinone and other terpenoid-quinone biosynthesis; Arginine biosynthesis; Purine metabolism; Alanine, aspartate and glutamate metabolism; Glycine, serine and threonine metabolism; Monobactam biosynthesis; Cysteine and methionine metabolism; Valine, leucine and isoleucine degradation; Valine, leucine and isoleucine biosynthesis; Lysine biosynthesis; Carbapenem biosynthesis; Histidine metabolism; Tryptophan metabolism; Phenylalanine, tyrosine and tryptophan biosynthesis; Novobiocin biosynthesis; Starch and sucrose metabolism; Streptomycin biosynthesis; Polyketide sugar unit biosynthesis; Acarbose and validamycin biosynthesis; Glycerolipid metabolism; Glycerophospholipid metabolism; Glyoxylate and dicarboxylate metabolism; Butanoate metabolism; Riboflavin metabolism; Pantothenate and CoA biosynthesis; Porphyrin metabolism; Terpenoid backbone biosynthesis; Carotenoid biosynthesis
